SRR9206445.asm1 (Gibbons-Lab/2021_microbiome_course_data): Purine and Pyrimidine Biosynthesis
Organism: an organism or community that the file does not name
28 reactions and 30 genes.
The model file names no subsystems; reactions are grouped by the subsystem or pathway that their identifiers have in BiGG, VMH, KEGG or MetaCyc, so a group may be only a fragment of its pathway.

- L-Aspartate + GTP + IMP => N6-(1,2-Dicarboxyethyl)-AMP + GDP + 2 H+ + Phosphate in the cytosol. Adenylosuccinate synthase (EC 6.3.4.4), encoded by k141_46_19.
- N6-(1,2-Dicarboxyethyl)-AMP <=> AMP + Fumarate in the cytosol. Adenylsuccinate lyase (EC 4.3.2.2), encoded by k141_69_40.
- (S)-2-[5-Amino-1-(5-phospho-D-ribosyl)imidazole-4-carboxamido]succinate <=> 5-Amino-1-(5-Phospho-D-ribosyl)imidazole-4-carboxamide + Fumarate in the cytosol. Adenylosuccinate lyase (EC 4.3.2.2), encoded by k141_69_40.
- 10-Formyltetrahydrofolate + 5-Amino-1-(5-Phospho-D-ribosyl)imidazole-4-carboxamide <=> 5-Formamido-1-(5-phospho-D-ribosyl)imidazole-4-carboxamide + 5,6,7,8-Tetrahydrofolate in the cytosol. Phosphoribosylaminoimidazolecarboxamide formyltransferase (EC 2.1.2.3), encoded by k141_57_14 or k141_65_16.
- H2O + IMP <=> 5-Formamido-1-(5-phospho-D-ribosyl)imidazole-4-carboxamide in the cytosol. IMP cyclohydrolase (EC 2.1.2.3, 3.5.4.10), encoded by k141_57_14 or k141_65_16.
- 10-Formyltetrahydrofolate + N1-(5-Phospho-D-ribosyl)glycinamide <=> N2-Formyl-N1-(5-phospho-D-ribosyl)glycinamide + H+ + 5,6,7,8-Tetrahydrofolate in the cytosol. Phosphoribosylglycinamide formyltransferase (EC 2.1.2.2), encoded by k141_124_38 or k141_58_63 or k141_68_105 or k141_92_15.
- ATP + N2-Formyl-N1-(5-phospho-D-ribosyl)glycinamide + L-Glutamine + H2O => ADP + 2-(Formamido)-N1-(5-phospho-D-ribosyl)acetamidine + L-Glutamate + 2 H+ + Phosphate in the cytosol. Phosphoribosylformylglycinamidine synthase (EC 6.3.5.3), encoded by k141_53_8.
- ATP + 2-(Formamido)-N1-(5-phospho-D-ribosyl)acetamidine => ADP + 5-amino-1-(5-phospho-D-ribosyl)imidazole + H+ + Phosphate in the cytosol. Phosphoribosylaminoimidazole synthase (EC 6.3.3.1), encoded by k141_92_15.
- 5-amino-1-(5-phospho-D-ribosyl)imidazole + ATP + Bicarbonate => 5-phosphoribosyl-5-carboxyaminoimidazole + ADP + H+ + Phosphate in the cytosol. Phosphoribosylaminoimidazole carboxylase (EC 6.3.4.18), encoded by k141_45_3 or k141_58_63.
- 5-amino-1-(5-phospho-D-ribosyl)imidazole-4-carboxylate <=> 5-phosphoribosyl-5-carboxyaminoimidazole in the cytosol. Phosphoribosylaminoimidazole carboxylase (mutase rxn) (EC 5.4.99.18), encoded by k141_45_3.
- (S)-Dihydroorotate + Fumarate => Orotate + Succinate in the cytosol. Fumarate dependent DHORD (EC 1.3.98.1), encoded by k141_130_82 or k141_34_28 or k141_71_5.
- Orotidine 5'-phosphate + Diphosphate <=> Orotate + 5-Phospho-alpha-D-ribose 1-diphosphate in the cytosol. Orotate phosphoribosyltransferase (EC 2.4.2.10), encoded by k141_5_21.
- L-Glutamine + H2O + 5-Phospho-alpha-D-ribose 1-diphosphate => L-Glutamate + Diphosphate + 5-Phospho-beta-D-ribosylamine in the cytosol. Glutamine phosphoribosyldiphosphate amidotransferase (EC 2.4.2.14), encoded by k141_102_21 or k141_57_52.
- ATP + Glycine + 5-Phospho-beta-D-ribosylamine <=> ADP + N1-(5-Phospho-D-ribosyl)glycinamide + H+ + Phosphate in the cytosol. Phosphoribosylglycinamide synthase (EC 6.3.4.13), encoded by k141_92_15.
- ATP + Formate + N1-(5-Phospho-D-ribosyl)glycinamide => ADP + N2-Formyl-N1-(5-phospho-D-ribosyl)glycinamide + H+ + Phosphate in the cytosol. GAR transformylase-T (EC 2.1.2.-), encoded by k141_58_63 or k141_68_105.
- L-Aspartate + Carbamoyl phosphate => N-Carbamoyl-L-aspartate + H+ + Phosphate in the cytosol. Aspartate carbamoyltransferase (EC 2.1.3.2), encoded by k141_57_54 or k141_58_100.
- (S)-Dihydroorotate + H2O <=> N-Carbamoyl-L-aspartate + H+ in the cytosol. Dihydroorotase (EC 3.5.2.3), encoded by k141_127_27 or k141_57_54 or k141_58_34.
- ATP + L-Glutamine + H2O + UTP => ADP + CTP + L-Glutamate + 2 H+ + Phosphate in the cytosol. CTP synthase (glutamine) (EC 6.3.4.2), encoded by k141_57_97.
- (S)-Dihydroorotate + Ubiquinone-8 => Orotate + Ubiquinol-8 in the cytosol. Dihydoorotic acid dehydrogenase (quinone8), encoded by k141_34_28 or (k141_130_82 and k141_130_83) or (k141_130_83 and k141_71_5).
- (S)-Dihydroorotate + Menaquinone 8 => Menaquinol 8 + Orotate in the cytosol. Dihydroorotic acid (menaquinone-8), encoded by k141_34_28 or (k141_130_82 and k141_130_83).
- (S)-Dihydroorotate + O2 => Hydrogen peroxide + Orotate in the cytosol. Dihydoorotic acid dehydrogenase  irreversible (EC 1.3.99.11), encoded by k141_130_82 or k141_34_28 or k141_71_5 or (k141_130_82 and k141_130_83).
- H2O + IMP + NAD+ => H+ + NADH + Xanthosine 5'-phosphate in the cytosol. IMP dehydrogenase (EC 1.1.1.205), encoded by k141_69_15.
- ATP + Ammonium + Xanthosine 5'-phosphate => AMP + GMP + 2 H+ + Diphosphate in the cytosol. GMP synthase (EC 6.3.5.2), encoded by k141_30_9 or k141_82_7.
- DATP + GMP <=> DADP + GDP in the cytosol. Guanylate kinase  GMPdATP (EC 2.7.4.8), encoded by k141_83_146.
- ATP + L-Glutamine + H2O + Xanthosine 5'-phosphate => AMP + L-Glutamate + GMP + 2 H+ + Diphosphate in the cytosol. GMP synthase (EC 6.3.5.2), encoded by k141_30_9 or k141_82_7.
- H+ + Orotidine 5'-phosphate => CO2 + UMP in the cytosol. Orotidine-5'-phosphate decarboxylase (EC 4.1.1.23), no gene assigned.
- 5-amino-1-(5-phospho-D-ribosyl)imidazole-4-carboxylate + L-Aspartate + ATP => (S)-2-[5-Amino-1-(5-phospho-D-ribosyl)imidazole-4-carboxamido]succinate + ADP + H+ + Phosphate in the cytosol. Phosphoribosylaminoimidazolesuccinocarboxamide synthase (EC 6.3.2.6), encoded by k141_30_58.
- Alpha-D-Ribose 5-phosphate + Uracil <=> H2O + Pseudouridine 5 phosphate in the cytosol. YUMP synthetase, encoded by k141_92_56 or (k141_5_40 and k141_69_41).